Folate Metabolism in Clostridium polynesiense MS1
Subsystem of EMBL GEMs Clostridium polynesiense MS1, a genome-scale metabolic model of Clostridium polynesiense MS1. It holds 12 reactions and 11 genes.
The model file names no subsystems; reactions are grouped by the subsystem or pathway that their identifiers have in BiGG, VMH, KEGG or MetaCyc, so a group may be only a fragment of its pathway.

reaction | equation | compartment | EC | gene rule | PMID
Alkaline phosphatase  Dihydroneopterin | 2-Amino-4-hydroxy-6-(erythro-1,2,3-trihydroxypropyl)dihydropteridine triphosphate + 3 H2O -> Dihydroneopterin + 2 H+ + 3 Phosphate | cytosol | 3.1.3.1 | WP_040213557.1 | -
Formimidoyltransferase cyclodeaminase reversible | 2 H+ + 5forthf c -> 5,10-Methenyltetrahydrofolate + Ammonium | cytosol | 4.3.1.4 | - | -
Methenyltetrahydrofolate cyclohydrolase | H2O + 5,10-Methenyltetrahydrofolate <-> 10-Formyltetrahydrofolate + H+ | cytosol | 3.5.4.9 | WP_040213816.1 | -
Tetrahydrofolate aminomethyltransferase | H2O + 5,10-Methenyltetrahydrofolate -> 5-Formyltetrahydrofolate + H+ | cytosol | 2.1.2.10 | - | -
5 formethyltetrahydrofolate cyclo ligase | 5-Formyltetrahydrofolate + ATP -> ADP + 5,10-Methenyltetrahydrofolate + Phosphate | cytosol | 6.3.3.2 | WP_040215154.1 | -
5-Formyltetrahydrofolate | 5-Formyltetrahydrofolate + L-Glutamate + H+ -> 5,6,7,8-Tetrahydrofolate + N-Formyl-L-glutamate | cytosol | 2.1.2.5 | WP_040212291.1 | -
Formate-tetrahydrofolate ligase | ATP + Formate + 5,6,7,8-Tetrahydrofolate -> 10-Formyltetrahydrofolate + ADP + Phosphate | cytosol | 6.3.4.3 | WP_040213816.1 | -
Formimidoyltransferase cyclodeaminase | L-Glutamate + 5forthf c <-> H+ + 5,6,7,8-Tetrahydrofolate + N-Formimidoyl-L-glutamate | cytosol | 4.3.1.4 | WP_040212291.1 | -
Glycine Cleavage System | Glycine + Nicotinamide adenine dinucleotide + 5,6,7,8-Tetrahydrofolate -> CO2 + 5,10-Methylenetetrahydrofolate + Nicotinamide adenine dinucleotide - reduced + Ammonium | cytosol | 2.1.2.10 | WP_040212749.1 and WP_040212750.1 and WP_040212751.1 and WP_040212753.1 and WP_040212755.1 | -
Glycolaldehyde dehydrogenase | Glycolaldehyde + H2O + Nicotinamide adenine dinucleotide -> Glycolate + 2 H+ + Nicotinamide adenine dinucleotide - reduced | cytosol | 1.2.1.21 | WP_040210909.1 | -
Dihydrofolate reductase | 7,8-Dihydrofolate + Nicotinamide adenine dinucleotide phosphate <-> Nicotinamide adenine dinucleotide phosphate - reduced + Folate | cytosol | - | WP_040212314.1 | -
Folate reductase | Nicotinamide adenine dinucleotide phosphate - reduced + Folate -> 7,8-Dihydrofolate + Nicotinamide adenine dinucleotide phosphate | cytosol | 1.5.1.3 | WP_040212314.1 | -

Genes: WP_040213557.1, WP_040212314.1, WP_040215154.1, WP_040213816.1, WP_040210909.1, WP_040212291.1, WP_040212749.1, WP_040212750.1, WP_040212751.1, WP_040212753.1, WP_040212755.1